AGORA2 Staphylococcus capitis VCU116: genome-scale metabolic model of Staphylococcus capitis VCU116 (version 2.01)
AGORA2 reconstructs the metabolism of human-associated microbes: drafts from KBase/ModelSEED refined with the DEMETER pipeline (Heinken et al. 2023, PMID 36658342).

The model has 1648 reactions, 1549 metabolites and 1162 genes. Metabolites by compartment: cytosol 1390, extracellular space 159.

Subsystems (reactions, genes):
- Exchange/demand reaction: 174, 123
- Glycerophospholipid metabolism: 172, 58
- Transport, extracellular: 168, 136
- Fatty acid synthesis: 111, 12
- Cell wall biosynthesis: 83, 43
- Nucleotide interconversion: 74, 51
- Valine, leucine, and isoleucine metabolism: 41, 35
- Arginine and proline metabolism: 32, 54
- Xenobiotics metabolism: 32, 28
- Glycolysis/gluconeogenesis: 31, 56
- Folate metabolism: 29, 31
- Pyruvate metabolism: 27, 48
- Ubiquinone and other terpenoid-quinone biosynthesis: 24, 10
- Methionine and cysteine metabolism: 24, 32
- Glycine, serine, alanine, and threonine metabolism: 23, 31
- Pyrimidine synthesis: 23, 15
- Pentose phosphate pathway: 23, 31
- Fatty acid oxidation: 22, 17
- Citric acid cycle: 21, 34
- Reactions with no subsystem: 20, 29
- Peptide metabolism: 19, 5
- Pyrimidine catabolism: 18, 16
- Fructose and mannose metabolism: 16, 28
- Flavonoid, isoflavonoid, and polyphenol metabolism: 16, 17
- Miscellaneous: 15, 26
- Purine catabolism: 14, 15
- Aminosugar metabolism: 14, 20
- Phenylalanine metabolism: 14, 18
- Thiamine metabolism: 14, 25
- Tryptophan metabolism: 13, 21
- NAD metabolism: 13, 13
- Lysine metabolism: 12, 18
- CoA synthesis: 12, 13
- Glutamate metabolism: 12, 16
- Vitamin B2 metabolism: 12, 14
- Purine synthesis: 11, 13
- Propanoate metabolism: 10, 17
- Vitamin B12 metabolism: 10, 7
- Alanine and aspartate metabolism: 10, 10
- Heme synthesis: 10, 10
- Pentose and glucuronate interconversions: 9, 13
- Sulfur metabolism: 9, 22
- Terpenoid backbone biosynthesis: 9, 8
- Glyoxylate and dicarboxylate metabolism: 8, 18
- Glutathione metabolism: 8, 13
- Beta-alanine metabolism: 8, 19
- Tyrosine metabolism: 7, 11
- Vitamin B6 metabolism: 7, 11
- Galactose metabolism: 7, 11
- Drug metabolism: 7, 4
- Biotin metabolism: 7, 9
- Squalene and cholesterol synthesis: 7, 16
- Histidine metabolism: 7, 21
- Urea cycle: 6, 11
- Cholesterol metabolism: 6, 7
- Inositol phosphate metabolism: 6, 5
- Unassigned: 6, 8
- Butanoate metabolism: 5, 7
- Starch and sucrose metabolism: 5, 8
- Nucleotide salvage pathway: 4, 6
- Phenylpropanoid biosynthesis: 4, 2
- Nucleotide sugar metabolism: 4, 7
- Bile acid metabolism: 4, 7
- O-glycan degradation: 4, 1
- Vitamin A metabolism: 4, 5
- Selenoamino acid metabolism: 4, 9
- Zeatin biosynthesis: 3, 3
- Tetrahydrobiopterin metabolism: 3, 3
- Sphingolipid metabolism: 3, 3
- Fatty acid biosynthesis: 3, 2
- Naphthalene degradation: 3, 1
- ROS detoxification: 3, 9
- Polycyclic aromatic hydrocarbon degradation: 2, 1
- Benzoate degradation: 2, 3
- D-Arginine and D-ornithine metabolism: 2, 1
- Toluene degradation: 2, 3
- Aminobenzoate degradation: 2, 5
- Methane metabolism: 2, 2
- Steroid metabolism: 2, 3
- N-glycan degradation: 2, 1
- Atrazine degradation: 2, 4
- C5-branched dibasic acid metabolism: 2, 4
- Oxidative phosphorylation: 2, 6
- Nicotine degradation: 2, 2
- tRNA Charging: 2, 3
- Geraniol degradation: 2, 4
- Taurine and hypotaurine metabolism: 2, 3
- Histone phosphorylation: 2, 4
- Limonene and pinene degradation: 2, 2
- Nitrogen metabolism: 2, 1
- Isoquinoline alkaloid biosynthesis: 2, 2
- Others: 2, 4
- Plant polysaccharide degradation: 1, 1
- Indole alkaloid biosynthesis: 1, 1
- Arachidonic acid metabolism: 1, 2
- Biosynthesis of siderophore group nonribosomal peptides: 1, 3
- Lipopolysaccharide biosynthesis: 1, 2
- Ascorbate and aldarate metabolism: 1, 1
- Cyanoamino acid metabolism: 1, 4
- Lipoate metabolism: 1, 1
- Bile acid synthesis: 1, 2